One subsystem of The Consensus Genome-Scale Metabolic Model of Yeast (hongzhonglu/digital_cell_course), a genome-scale metabolic model of Saccharomyces cerevisiae S288C: 24 reactions and 20 genes.

reaction | equation | compartment | EC | gene rule | PMID
aspartate kinase | ATP + L-aspartate -> 4-phospho-L-aspartate + ADP | cytoplasm | 2.7.2.4 | HOM3 [YER052C] | 9315655
aspartate-semialdehyde dehydrogenase | 4-phospho-L-aspartate + H+ + NADPH -> L-aspartate 4-semialdehyde + NADP(+) + phosphate | cytoplasm | 1.2.1.11 | HOM2 [YDR158W] | 2570346
homoserine dehydrogenase (NADH) | H+ + L-aspartate 4-semialdehyde + NADH -> L-homoserine + NAD | cytoplasm | 1.1.1.3 | HOM6 [YJR139C] | 8500624, 11341914
homoserine kinase | ATP + L-homoserine -> ADP + H+ + O-phospho-L-homoserine | cytoplasm | 2.7.1.39 | THR1 [YHR025W] | 8973190
threonine synthase | H2O + O-phospho-L-homoserine -> L-threonine + phosphate | cytoplasm | 4.2.3.1 | THR4 [YCR053W] | 8082795
threonine aldolase | L-threonine -> acetaldehyde + L-glycine | cytoplasm | 4.1.2.48 | GLY1 [YEL046C] | 9151955
glycine hydroxymethyltransferase | L-serine + THF <-> 5,10-methylenetetrahydrofolate + H2O + L-glycine | cytoplasm | 2.1.2.1 | SHM2 [YLR058C] | 8852837
homoserine dehydrogenase (NADP) | H+ + L-aspartate 4-semialdehyde + NADPH -> L-homoserine + NADP(+) | cytoplasm | 1.1.1.3 | HOM6 [YJR139C] | 8500624
L-allo-threonine dehydrogenase | L-allothreonine + NADP(+) <-> H+ + L-2-amino-3-oxobutanoate + NADPH | cytoplasm | 1.1.1.381 | ORA1 [YMR226C] | 12535615
glycine C-acetyltransferase | CoA + L-2-amino-3-oxobutanoate -> acetyl-CoA + L-glycine | cytoplasm | - | - | 3086094
L-2-amino-3-oxobutanoate decarboxylation (spontaneous) | H+ + L-2-amino-3-oxobutanoate -> aminoacetone + CO2 | cytoplasm | - | - | -
Aminoacetone:oxygen oxidoreductase(deaminating)(flavin-containing) | aminoacetone + H2O + oxygen -> ammonium + hydrogen peroxide + methylglyoxal | cytoplasm | - | - | 3086094
L-serine dehydrogenase | L-serine + NADP(+) -> H+ + L-alpha-formylglycine + NADPH | cytoplasm | 1.1.1.381 | ORA1 [YMR226C] | 12535615
glycine hydroxymethyltransferase | L-serine + THF <-> 5,10-methylenetetrahydrofolate + H2O + L-glycine | mitochondrion | 2.1.2.1 | SHM1 [YBR263W] | 22672422, 8852837
glycine cleavage system | L-glycine + NAD + THF -> 5,10-methylenetetrahydrofolate + ammonium + CO2 + NADH | mitochondrion | 1.4.4.2, 1.8.1.4, 2.1.2.10 | GCV3 [YAL044C] and GCV1 [YDR019C] and LPD1 [YFL018C] and GCV2 [YMR189W] | -
glycine-cleavage complex (lipoamide) | dihydrolipoamide + NAD -> H+ + lipoamide + NADH | mitochondrion | 1.2.4.2, 1.4.4.2, 1.8.1.4, 2.1.2.10, 2.3.1.61 | (GCV3 [YAL044C] and GCV1 [YDR019C] and LPD1 [YFL018C] and GCV2 [YMR189W]) or (KGD2 [YDR148C] and LPD1 [YFL018C] and KGD1 [YIL125W]) | -
L-allo-threonine aldolase | L-allothreonine -> acetaldehyde + L-glycine | cytoplasm | 4.1.2.48 | GLY1 [YEL046C] | 9151955
phosphoglycerate dehydrogenase | 3-phosphonato-D-glycerate(3-) + NAD -> 3-phospho-hydroxypyruvate + H+ + NADH | cytoplasm | 1.1.1.399, 1.1.1.95 | SER3 [YER081W] or SER33 [YIL074C] | 12525494
phosphoserine transaminase | 3-phospho-hydroxypyruvate + L-glutamate -> 2-oxoglutarate + 3-phospho-serine | cytoplasm | 2.6.1.52 | SER1 [YOR184W] | 8017107
phosphoglycerate dehydrogenase | NAD + 2-hydroxyglutarate <-> 2-oxoglutarate + H+ + NADH | cytoplasm | 1.1.1.95 | SER33 [YIL074C] or SER3 [YER081W] | -
phosphoserine phosphatase (L-serine) | 3-phospho-serine + H2O -> L-serine + phosphate | cytoplasm | 3.1.3.3 | SER2 [YGR208W] | 1326413
cystathionine beta-synthase | L-homocysteine + L-serine -> H2O + L-cystathionine | cytoplasm | 4.2.1.22 | CYS4 [YGR155W] | 10766767
acid phosphatase / phosphotransferase | H2O + O-phospho-L-threonine -> L-threonine + phosphate | cytoplasm | 3.1.3.- | - | -
D-O-Phosphoserine phosphohydrolase | H2O + O-phosphonatooxy-D-serine(2-) <-> phosphate + D-Serine | cytoplasm | 3.1.3.3 | - | -

Subsystem: Glycine, serine and threonine metabolism